Fatty acid degradation - Streptomyces sp. 769
KEGG pathway stre00071
Organism: Streptomyces sp. 769 (Prokaryotes > Bacteria > Actinomycetota > Streptomyces)
Derived from the reference map by orthology, which does not show that the pathway is active here.
Class: Metabolism > Lipid metabolism

## beta-Oxidation (module M00087, complete in this genome)
(1) Palmitoyl-CoA => trans-Hexadec-2-enoyl-CoA. Palmitoyl-CoA + FAD <=> trans-Hexadec-2-enoyl-CoA + FADH2 (R01279, EC 1.3.3.6, 1.3.8.7, 1.3.8.8). Catalysed by acyl-CoA oxidase: GZL_08643; acyl-CoA dehydrogenase: GZL_06844, GZL_08539, GZL_08329, GZL_09055, GZL_02171, GZL_02809; long-chain-acyl-CoA dehydrogenase: GZL_02025, GZL_05662.
(2) trans-Hexadec-2-enoyl-CoA <=> (S)-3-Hydroxyhexadecanoyl-CoA. (S)-3-Hydroxyhexadecanoyl-CoA <=> trans-Hexadec-2-enoyl-CoA + H2O (R04738, EC 4.2.1.17). Catalysed by enoyl-CoA hydratase: GZL_08099, GZL_02173, GZL_03298; 3-hydroxyacyl-CoA dehydrogenase / enoyl-CoA hydratase / 3-hydroxybutyryl-CoA epimerase: GZL_02023.
(3) (S)-3-Hydroxyhexadecanoyl-CoA <=> 3-Oxopalmitoyl-CoA. (S)-3-Hydroxyhexadecanoyl-CoA + NAD+ <=> 3-Oxopalmitoyl-CoA + NADH + H+ (R04737, EC 1.1.1.35). Catalysed by 3-hydroxyacyl-CoA dehydrogenase / enoyl-CoA hydratase / 3-hydroxybutyryl-CoA epimerase: GZL_02023.
(4) 3-Oxopalmitoyl-CoA <=> Tetradecanoyl-CoA + Acetyl-CoA. Tetradecanoyl-CoA + Acetyl-CoA <=> CoA + 3-Oxopalmitoyl-CoA (R03991, EC 2.3.1.16). Catalysed by acetyl-CoA acyltransferase: GZL_02787, GZL_06201.
(5) Tetradecanoyl-CoA => trans-Tetradec-2-enoyl-CoA. Tetradecanoyl-CoA + FAD <=> trans-Tetradec-2-enoyl-CoA + FADH2 (R03990, EC 1.3.3.6, 1.3.8.7, 1.3.8.8). Catalysed by acyl-CoA oxidase: GZL_08643; acyl-CoA dehydrogenase: GZL_06844, GZL_08539, GZL_08329, GZL_09055, GZL_02171, GZL_02809; long-chain-acyl-CoA dehydrogenase: GZL_02025, GZL_05662.
(6) trans-Tetradec-2-enoyl-CoA <=> (S)-3-Hydroxytetradecanoyl-CoA. (S)-3-Hydroxytetradecanoyl-CoA <=> trans-Tetradec-2-enoyl-CoA + H2O (R04740, EC 4.2.1.17). Catalysed by enoyl-CoA hydratase: GZL_08099, GZL_02173, GZL_03298; 3-hydroxyacyl-CoA dehydrogenase / enoyl-CoA hydratase / 3-hydroxybutyryl-CoA epimerase: GZL_02023.
(7) (S)-3-Hydroxytetradecanoyl-CoA <=> 3-Oxotetradecanoyl-CoA. (S)-3-Hydroxytetradecanoyl-CoA + NAD+ <=> 3-Oxotetradecanoyl-CoA + NADH (R04739, EC 1.1.1.35). Catalysed by 3-hydroxyacyl-CoA dehydrogenase / enoyl-CoA hydratase / 3-hydroxybutyryl-CoA epimerase: GZL_02023.
(8) 3-Oxotetradecanoyl-CoA <=> Lauroyl-CoA + Acetyl-CoA. Lauroyl-CoA + Acetyl-CoA <=> CoA + 3-Oxotetradecanoyl-CoA (R03858, EC 2.3.1.16). Catalysed by acetyl-CoA acyltransferase: GZL_02787, GZL_06201.
(9) Lauroyl-CoA => 2-trans-Dodecenoyl-CoA. Lauroyl-CoA + FAD <=> 2-trans-Dodecenoyl-CoA + FADH2 (R03857, EC 1.3.3.6, 1.3.8.7, 1.3.8.8). Catalysed by acyl-CoA oxidase: GZL_08643; acyl-CoA dehydrogenase: GZL_06844, GZL_08539, GZL_08329, GZL_09055, GZL_02171, GZL_02809; long-chain-acyl-CoA dehydrogenase: GZL_02025, GZL_05662.
(10) 2-trans-Dodecenoyl-CoA <=> (S)-3-Hydroxydodecanoyl-CoA. (S)-3-Hydroxydodecanoyl-CoA <=> 2-trans-Dodecenoyl-CoA + H2O (R04170, EC 4.2.1.17). Catalysed by enoyl-CoA hydratase: GZL_08099, GZL_02173, GZL_03298; 3-hydroxyacyl-CoA dehydrogenase / enoyl-CoA hydratase / 3-hydroxybutyryl-CoA epimerase: GZL_02023.
(11) (S)-3-Hydroxydodecanoyl-CoA <=> 3-Oxododecanoyl-CoA. (S)-3-Hydroxydodecanoyl-CoA + NAD+ <=> 3-Oxododecanoyl-CoA + NADH + H+ (R04741, EC 1.1.1.35). Catalysed by 3-hydroxyacyl-CoA dehydrogenase / enoyl-CoA hydratase / 3-hydroxybutyryl-CoA epimerase: GZL_02023.
(12) 3-Oxododecanoyl-CoA <=> Decanoyl-CoA + Acetyl-CoA. Decanoyl-CoA + Acetyl-CoA <=> CoA + 3-Oxododecanoyl-CoA (R04742, EC 2.3.1.16). Catalysed by acetyl-CoA acyltransferase: GZL_02787, GZL_06201.
(13) Decanoyl-CoA => trans-Dec-2-enoyl-CoA. Decanoyl-CoA + FAD <=> trans-Dec-2-enoyl-CoA + FADH2 (R04754, EC 1.3.3.6, 1.3.8.7, 1.3.8.8). Catalysed by acyl-CoA oxidase: GZL_08643; acyl-CoA dehydrogenase: GZL_06844, GZL_08539, GZL_08329, GZL_09055, GZL_02171, GZL_02809; long-chain-acyl-CoA dehydrogenase: GZL_02025, GZL_05662.
(14) trans-Dec-2-enoyl-CoA <=> (S)-Hydroxydecanoyl-CoA. (S)-Hydroxydecanoyl-CoA <=> trans-Dec-2-enoyl-CoA + H2O (R04744, EC 4.2.1.17). Catalysed by enoyl-CoA hydratase: GZL_08099, GZL_02173, GZL_03298; 3-hydroxyacyl-CoA dehydrogenase / enoyl-CoA hydratase / 3-hydroxybutyryl-CoA epimerase: GZL_02023.
(15) (S)-Hydroxydecanoyl-CoA <=> 3-Oxodecanoyl-CoA. Reaction R04743. No gene is listed for this step.
(16) 3-Oxodecanoyl-CoA <=> Octanoyl-CoA + Acetyl-CoA. Octanoyl-CoA + Acetyl-CoA <=> CoA + 3-Oxodecanoyl-CoA (R03778, EC 2.3.1.16). Catalysed by acetyl-CoA acyltransferase: GZL_02787, GZL_06201.
(17) Octanoyl-CoA => trans-Oct-2-enoyl-CoA. Octanoyl-CoA + FAD <=> trans-Oct-2-enoyl-CoA + FADH2 (R03777, EC 1.3.3.6, 1.3.8.7, 1.3.8.8). Catalysed by acyl-CoA oxidase: GZL_08643; acyl-CoA dehydrogenase: GZL_06844, GZL_08539, GZL_08329, GZL_09055, GZL_02171, GZL_02809; long-chain-acyl-CoA dehydrogenase: GZL_02025, GZL_05662.
(18) trans-Oct-2-enoyl-CoA <=> (S)-3-Hydroxyoctanoyl-CoA. (S)-3-Hydroxyoctanoyl-CoA <=> trans-Oct-2-enoyl-CoA + H2O (R04746, EC 4.2.1.17). Catalysed by enoyl-CoA hydratase: GZL_08099, GZL_02173, GZL_03298; 3-hydroxyacyl-CoA dehydrogenase / enoyl-CoA hydratase / 3-hydroxybutyryl-CoA epimerase: GZL_02023.
(19) (S)-3-Hydroxyoctanoyl-CoA <=> 3-Oxooctanoyl-CoA. (S)-3-Hydroxyoctanoyl-CoA + NAD+ <=> 3-Oxooctanoyl-CoA + NADH + H+ (R04745, EC 1.1.1.35). Catalysed by 3-hydroxyacyl-CoA dehydrogenase / enoyl-CoA hydratase / 3-hydroxybutyryl-CoA epimerase: GZL_02023.
(20) 3-Oxooctanoyl-CoA <=> Hexanoyl-CoA + Acetyl-CoA. Hexanoyl-CoA + Acetyl-CoA <=> CoA + 3-Oxooctanoyl-CoA (R04747, EC 2.3.1.16). Catalysed by acetyl-CoA acyltransferase: GZL_02787, GZL_06201.
(21) Hexanoyl-CoA => trans-Hex-2-enoyl-CoA. Hexanoyl-CoA + FAD <=> trans-Hex-2-enoyl-CoA + FADH2 (R04751, EC 1.3.3.6, 1.3.8.7, 1.3.8.8). Catalysed by acyl-CoA oxidase: GZL_08643; acyl-CoA dehydrogenase: GZL_06844, GZL_08539, GZL_08329, GZL_09055, GZL_02171, GZL_02809; long-chain-acyl-CoA dehydrogenase: GZL_02025, GZL_05662.
(22) trans-Hex-2-enoyl-CoA <=> (S)-Hydroxyhexanoyl-CoA. (S)-Hydroxyhexanoyl-CoA <=> trans-Hex-2-enoyl-CoA + H2O (R04749, EC 4.2.1.17). Catalysed by enoyl-CoA hydratase: GZL_08099, GZL_02173, GZL_03298; 3-hydroxyacyl-CoA dehydrogenase / enoyl-CoA hydratase / 3-hydroxybutyryl-CoA epimerase: GZL_02023.
(23) (S)-Hydroxyhexanoyl-CoA <=> 3-Oxohexanoyl-CoA. (S)-Hydroxyhexanoyl-CoA + NAD+ <=> 3-Oxohexanoyl-CoA + NADH + H+ (R04748, EC 1.1.1.35). Catalysed by 3-hydroxyacyl-CoA dehydrogenase / enoyl-CoA hydratase / 3-hydroxybutyryl-CoA epimerase: GZL_02023.
(24) 3-Oxohexanoyl-CoA <=> Butanoyl-CoA + Acetyl-CoA. Acetyl-CoA + Butanoyl-CoA <=> CoA + 3-Oxohexanoyl-CoA (R01177, EC 2.3.1.16, 2.3.1.9). Catalysed by acetyl-CoA C-acetyltransferase: GZL_05376, GZL_03349, GZL_07424, GZL_06168, GZL_01214, GZL_02024; acetyl-CoA acyltransferase: GZL_02787, GZL_06201.
(25) Butanoyl-CoA => Crotonoyl-CoA. Butanoyl-CoA + FAD <=> FADH2 + Crotonoyl-CoA (R01175, EC 1.3.3.6, 1.3.8.7). Catalysed by acyl-CoA oxidase: GZL_08643; acyl-CoA dehydrogenase: GZL_06844, GZL_08539, GZL_08329, GZL_09055, GZL_02171, GZL_02809.
(26) Crotonoyl-CoA <=> (S)-3-Hydroxybutanoyl-CoA. (S)-3-Hydroxybutanoyl-CoA <=> Crotonoyl-CoA + H2O (R03026, EC 4.2.1.17). Catalysed by enoyl-CoA hydratase: GZL_08099, GZL_02173, GZL_03298; 3-hydroxyacyl-CoA dehydrogenase / enoyl-CoA hydratase / 3-hydroxybutyryl-CoA epimerase: GZL_02023.
(27) (S)-3-Hydroxybutanoyl-CoA <=> Acetoacetyl-CoA. (S)-3-Hydroxybutanoyl-CoA + NAD+ <=> Acetoacetyl-CoA + NADH + H+ (R01975, EC 1.1.1.35). Catalysed by 3-hydroxyacyl-CoA dehydrogenase / enoyl-CoA hydratase / 3-hydroxybutyryl-CoA epimerase: GZL_02023.
(28) Acetoacetyl-CoA <=> Acetyl-CoA. 2 Acetyl-CoA <=> CoA + Acetoacetyl-CoA (R00238, EC 2.3.1.16, 2.3.1.9). Catalysed by acetyl-CoA C-acetyltransferase: GZL_05376, GZL_03349, GZL_07424, GZL_06168, GZL_01214, GZL_02024; acetyl-CoA acyltransferase: GZL_02787, GZL_06201.

## Further reactions
Hexadecanoic acid <=> Palmitoyl-CoA. ATP + Hexadecanoic acid + CoA <=> AMP + Palmitoyl-CoA + Diphosphate (R01280, EC 6.2.1.3). Catalysed by long-chain-fatty-acid---CoA ligase: GZL_04985, GZL_07412, GZL_05844, GZL_06842, GZL_02275, GZL_06385, GZL_01921, GZL_09049.
(S)-3-Hydroxybutanoyl-CoA <=> (R)-3-Hydroxybutanoyl-CoA (R03276, EC 5.1.2.3). Catalysed by 3-hydroxyacyl-CoA dehydrogenase / enoyl-CoA hydratase / 3-hydroxybutyryl-CoA epimerase: GZL_02023.
Glutaryl-CoA => Crotonoyl-CoA. Glutaryl-CoA + FAD <=> FADH2 + Crotonoyl-CoA + CO2 (R02487, EC 1.3.8.6). Catalysed by glutaryl-CoA dehydrogenase: GZL_08865, GZL_06774.
Primary alcohol <=> Aldehyde. Primary alcohol + NAD+ <=> Aldehyde + NADH + H+ (R00623, EC 1.1.1.1). Catalysed by S-(hydroxymethyl)glutathione dehydrogenase / alcohol dehydrogenase: GZL_06822, GZL_06210; alcohol dehydrogenase, propanol-preferring: GZL_01178.
Aldehyde <=> Fatty acid. Aldehyde + NAD+ + H2O <=> Fatty acid + NADH + H+ (R00631, EC 1.2.1.3). Catalysed by aldehyde dehydrogenase (NAD+): GZL_03769, GZL_04301, GZL_06821, GZL_00290, GZL_00686, GZL_06181.
Fatty acid => alpha-Hydroxy fatty acid. [Reduced NADPH---hemoprotein reductase] + Fatty acid + Oxygen <=> alpha-Hydroxy fatty acid + [Oxidized NADPH---hemoprotein reductase] + H2O (R04121, EC 1.14.14.1). Catalysed by cytochrome P450 / NADPH-cytochrome P450 reductase: GZL_01897.
Oxidized rubredoxin => Reduced rubredoxin. 2 Reduced rubredoxin + NAD+ + H+ <=> 2 Oxidized rubredoxin + NADH (R02000, EC 1.18.1.3). Catalysed by 3-phenylpropionate/trans-cinnamate dioxygenase ferredoxin reductase component: GZL_05962, GZL_08483, GZL_08627, GZL_06410.

## Modules complete in this genome
beta-Oxidation, acyl-CoA synthesis (M00086)
beta-Oxidation (M00087)
